Phenylalanine, tyrosine and tryptophan biosynthesis in Methylocystis bryophila
Subsystem of mbry_add_from_modelseed_222 (xinlia/BuildGEM), a genome-scale metabolic model of Methylocystis bryophila. It holds 18 reactions.
The model file names no subsystems; reactions are grouped by the subsystem or pathway that their identifiers have in BiGG, VMH, KEGG or MetaCyc, so a group may be only a fragment of its pathway.

reaction | equation | compartment | EC | gene rule | PMID
Phosphoenolpyruvate:D-erythrose-4-phosphate C-(1-carboxyvinyl)transferase (phosphate hydrolysing, 2-carboxy-2-oxoethyl-forming) | H2O + Phosphoenolpyruvate + D-Erythrose4-phosphate → DAHP + Phosphate | cytosol | 2.5.1.54, 4.1.2.15 | - | -
2-Dehydro-3-deoxy-D-arabino-heptonate 7-phosphate phosphate-lyase (cyclyzing) | DAHP → Phosphate + 5-Dehydroquinate | cytosol | 4.2.3.4 | - | -
3-Dehydroquinate hydro-lyase | 5-Dehydroquinate ⇌ H2O + 3-Dehydroshikimate | cytosol | 4.2.1.10 | - | -
Shikimate:NADP+ 3-oxidoreductase | NADP + Shikimate ⇌ 3-Dehydroshikimate + NADPH + H+ | cytosol | 1.1.1.25, 1.1.1.282 | - | -
N-(5-Phospho-beta-D-ribosyl)anthranilate ketol-isomerase | N-5-phosphoribosyl-anthranilate ⇌ 1-(2-carboxyphenylamino)-1-deoxyribulose 5-phosphate | cytosol | 5.3.1.24 | - | -
1-(2-Carboxyphenylamino)-1-deoxy-D-ribulose-5-phosphate carboxy-lyase(cyclizing) | 1-(2-carboxyphenylamino)-1-deoxyribulose 5-phosphate + H+ ⇌ H2O + CO2 + Indoleglycerol phosphate | cytosol | 4.1.1.48 | - | -
(1S,2R)-1-C-(indol-3-yl)glycerol 3-phosphate D-glyceraldehyde-3-phosphate-lyase | Indoleglycerol phosphate ⇌ indol + Glyceraldehyde3-phosphate | cytosol | 4.1.2.8, 4.2.1.20 | - | -
L-serine hydro-lyase (adding indole; L-tryptophan-forming) | L-Serine + indol → H2O + L-Tryptophan | cytosol | 4.2.1.122, 4.2.1.20 | - | -
N-(5-Phospho-D-ribosyl)anthranilate:pyrophosphate phosphoribosyl-transferase | PPi + H+ + N-5-phosphoribosyl-anthranilate ⇌ Anthranilate + PRPP | cytosol | 2.4.2.18 | - | -
prephenate hydro-lyase (decarboxylating; phenylpyruvate-forming) | Prephenate + H+ ⇌ H2O + CO2 + Phenylpyruvate | cytosol | 4.2.1.51, 4.2.1.91 | - | -
L-arogenate hydro-lyase (decarboxylating; L-phenylalanine-forming) | Pretyrosine + H+ → H2O + CO2 + L-Phenylalanine | cytosol | 4.2.1.51, 4.2.1.91 | - | -
Prephenate:NAD+ oxidoreductase(decarboxylating) | NAD + Prephenate ⇌ NADH + CO2 + p-hydroxyphenylpyruvate | cytosol | 1.3.1.12 | - | -
L-arogenate:NAD+ oxidoreductase | NAD + Pretyrosine → NADH + CO2 + L-Tyrosine | cytosol | 1.3.1.43, 1.3.1.79 | - | -
ATP:shikimate 3-phosphotransferase | Shikimate + ATP → ADP + H+ + 3-phosphoshikimate | cytosol | 2.7.1.71 | - | -
Phosphoenolpyruvate:3-phosphoshikimate 5-O-(1-carboxyvinyl)-transferase | 3-phosphoshikimate + Phosphoenolpyruvate ⇌ Phosphate + 5-O--1-Carboxyvinyl-3-phosphoshikimate | cytosol | 2.5.1.19 | - | -
5-O-(1-Carboxyvinyl)-3-phosphoshikimate phosphate-lyase (chorismate-forming) | 5-O--1-Carboxyvinyl-3-phosphoshikimate → Chorismate + Phosphate | cytosol | 4.2.3.5 | - | -
chorismate pyruvate-lyase (amino-accepting; anthranilate-forming) | NH3 + Chorismate → H2O + Pyruvate + H+ + Anthranilate | cytosol | 4.1.3.27 | - | -
Chorismate pyruvate-lyase (amino-accepting) | L-Glutamine + Chorismate → Pyruvate + L-Glutamate + H+ + Anthranilate | cytosol | 4.1.3.27 | - | -